Inorganic Ion Transport and Metabolism in an organism or community that the file does not name
Subsystem of lane121s003954_shovill (franciscozorrilla/soil_auxo), a genome-scale metabolic model of an organism or community that the file does not name. It holds 21 reactions and 11 genes.
The model file names no subsystems; reactions are grouped by the subsystem or pathway that their identifiers have in BiGG, VMH, KEGG or MetaCyc, so a group may be only a fragment of its pathway.

1. Chloride ion transport in via diffusion (periplasm) (CLtipp)
   Chloride [periplasm] → Chloride [cytosol]

2. Cobalt (Co+2) transport out via proton antiport (periplasm) (COBALT2t3pp)
   Co2+ [cytosol] + H+ [periplasm] → Co2+ [periplasm] + H+ [cytosol]
   Genes: contig00001_58
   MetaNetX MNXR96820

3. Cuprous Oxidase (Cu+1) (CU1Opp), EC 1.16.3
   4 Cu+ + 4 H+ + O2 → 4 Copper + 2 H2O  (periplasm)
   Genes: contig00005_16
   Rhea 30083, 30084; MetaNetX MNXR96948

4. FMNH2-dependent monooxygenase (butanesulfonate) (FDMO4), EC 1.14.14.5
   Butanesulfonate + Reduced FMN + O2 → Butanal + FMN C17H19N4O9P + H2O + H+ + Sulfite  (cytosol)
   MetaNetX MNXR99491

5. Iron (Fe+2) transport out via proton antiport (periplasm) (FE2t3pp)
   Fe2+ [cytosol] + H+ [periplasm] → Fe2+ [periplasm] + H+ [cytosol]
   Genes: contig00001_58
   Rhea 29439, 29440; MetaNetX MNXR99506

6. Ferroxidase (FEROpp), EC 1.16.3.1
   4 Fe2+ + 4 H+ + O2 → 4 Iron (Fe3+) + 2 H2O  (periplasm)
   Genes: contig00005_16
   Rhea 11148, 11149; KEGG R00078; MetaNetX MNXR99561

7. Mercury (Hg+2) transport out via proton antiport (periplasm) (HG2t3pp)
   H+ [periplasm] + Mercury charged 2 [cytosol] → H+ [cytosol] + Mercury charged 2 [periplasm]
   Genes: contig00001_58
   MetaNetX MNXR100624

8. Potassium transport out via proton antiport (periplasm) (Kt3pp)
   H+ [periplasm] + Potassium [cytosol] → H+ [cytosol] + Potassium [periplasm]
   Genes: contig00016_78
   Rhea 29467, 29468; MetaNetX MNXR100939

9. Sodium transport out via proton antiport (cytoplasm to periplasm) (NAt3pp)
   H+ [periplasm] + Sodium [cytosol] → H+ [cytosol] + Sodium [periplasm]
   Genes: contig00016_78
   Rhea 29419, 29420; MetaNetX MNXR101803

10. Ammonia reversible transport (periplasm) (NH4tpp)
   Ammonium [periplasm] ⇌ Ammonium [cytosol]
   Genes: none (spontaneous)
   Rhea 28747, 28748; MetaNetX MNXR101950

11. O2 transport via diffusion (periplasm) (O2tpp)
   O2 [periplasm] ⇌ O2 [cytosol]
   Genes: none (spontaneous)
   MetaNetX MNXR102090

12. Sulfate transport via ABC system (periplasm) (SULabcpp), EC 3.6.3.25
   ATP [cytosol] + H2O [cytosol] + Sulfate [periplasm] → ADP [cytosol] + H+ [cytosol] + Phosphate [cytosol] + Sulfate [cytosol]
   Genes: contig00002_327 or contig00019_26
   Rhea 10192, 10193; MetaNetX MNXR104655

13. Thiosulfate transport via ABC system (periplasm) (TSULabcpp), EC 3.6.3.25
   ATP [cytosol] + H2O [cytosol] + Thiosulfate [periplasm] → ADP [cytosol] + H+ [cytosol] + Phosphate [cytosol] + Thiosulfate [cytosol]
   Genes: contig00002_327 or contig00019_26
   Rhea 29871, 29872; MetaNetX MNXR104964

14. Cadmium (Cd+2) transport out via proton antiport (periplasm) (CD2t3pp)
   Cadmium [cytosol] + H+ [periplasm] → Cadmium [periplasm] + H+ [cytosol]
   Genes: contig00001_58
   Rhea 28739, 28740; MetaNetX MNXR96497

15. Cadmium (+2) transport in via permease (no H+) (CD2tpp)
   Cadmium [periplasm] → Cadmium [cytosol]
   Rhea 28707, 28708; MetaNetX MNXR96499

16. Manganese (Mn+2) transport out via proton antiport (periplasm) (MN2t3pp)
   H+ [periplasm] + Manganese [cytosol] → H+ [cytosol] + Manganese [periplasm]
   Genes: contig00001_58
   MetaNetX MNXR101669

17. Manganese Mn2 transport via ABC system periplasm (MNabc_1), EC 3.6.3.35
   ATP [cytosol] + H2O [cytosol] + Manganese [periplasm] → ADP [cytosol] + H+ [cytosol] + Manganese [cytosol] + Phosphate [cytosol]
   Genes: contig00005_138
   Rhea 17365, 17366; MetaNetX MNXR101680

18. Nickle (Ni+2) transport out via proton antiport (periplasm) (NI2t3pp)
   H+ [periplasm] + Nickel [cytosol] → H+ [cytosol] + Nickel [periplasm]
   Genes: contig00001_58
   MetaNetX MNXR101956

19. Nickel transport via ABC system (uptake, periplasm) (NI2uabcpp), EC 3.6.3.24
   ATP [cytosol] + H2O [cytosol] + Nickel [periplasm] → ADP [cytosol] + H+ [cytosol] + Nickel [cytosol] + Phosphate [cytosol]
   Genes: contig00005_138 or (contig00003_142 and contig00003_143) or (contig00003_140 and contig00003_143 and contig00003_144)
   Rhea 15557, 15558; MetaNetX MNXR101959

20. Zinc (Zn+2) transport out via proton antiport (periplasm) (ZN2t3pp)
   H+ [periplasm] + Zinc [cytosol] → H+ [cytosol] + Zinc [periplasm]
   Genes: contig00001_58
   Rhea 28839, 28840; MetaNetX MNXR105278

21. Zinc (Zn+2) transport via ABC system (periplasm) (ZNabcpp), EC 3.6.3.5
   ATP [cytosol] + H2O [cytosol] + Zinc [periplasm] → ADP [cytosol] + H+ [cytosol] + Phosphate [cytosol] + Zinc [cytosol]
   Genes: contig00005_135 or contig00005_138
   Rhea 29795, 29796; MetaNetX MNXR105281